A KEGG organism pathway
Organism: Pseudomonas sp. Y39-6 (Prokaryotes > Bacteria > other Gammaproteobacteria > Pseudomonas)
Genes are placed on KEGG's reference pathway by orthology. The organism may not use every step.

Interactions and regulation (reference wiring, genes placed by orthology)
  Orthophosphate is linked to phoR (relation type not given).
  phoR activates phoB by phosphorylation.
  Magnesium cation is linked to HXW90_24105 [phoQ] (relation type not given).
  HXW90_24105 [phoQ] activates HXW90_24110 [phoP] by phosphorylation.
  HXW90_24110 [phoP] induces expression of HXW90_23615 [pagO] and HXW90_01375 [phoN].
  Polymyxin B is linked to HXW90_24105 [phoQ] (relation type not given).
  Potassium cation is linked to HXW90_01210 [envZ] (relation type not given).
  HXW90_01210 [envZ] activates ompR by phosphorylation.
  HXW90_24125 [rstB] activates HXW90_24130 [rstA] by phosphorylation.
  creC activates creB by phosphorylation.
  HXW90_15130 [cpxR]/HXW90_24870 [cpxR] induces expression of HXW90_07945 [degP].
  Copper is linked to HXW90_03340 [cusS] group (HXW90_03340 [cusS], HXW90_05380 [cusS], HXW90_05820 [cusS], HXW90_08480 [cusS]) (relation type not given).
  HXW90_03340 [cusS] group activates HXW90_01040 [cusR] group (HXW90_01040 [cusR], HXW90_03345 [cusR], HXW90_05385 [cusR], HXW90_05765 [cusR], HXW90_05815 [cusR], HXW90_05885 [cusR], HXW90_08485 [cusR]) by phosphorylation.
  baeS activates HXW90_11875 [baeR] by phosphorylation.
  HXW90_11875 [baeR] represses expression of HXW90_13675 [mdtA], HXW90_13680 [mdtB] and HXW90_13685 [mdtC].
  L-Noradrenaline/L-Adrenaline activates HXW90_14755 [qseC]/HXW90_22360 [qseC].
  HXW90_14755 [qseC]/HXW90_22360 [qseC] activates HXW90_14760 [qseB]/HXW90_22365 [qseB] by phosphorylation.
  HXW90_14760 [qseB]/HXW90_22365 [qseB] induces expression of HXW90_22685 [fliC], HXW90_22525 [fliA] and motA/HXW90_22500 [motA].
  Potassium cation activates HXW90_09120 [kdpD]/HXW90_10150 [kdpD].
  HXW90_09120 [kdpD]/HXW90_10150 [kdpD] activates HXW90_09125 [kdpE]/HXW90_10145 [kdpE] by phosphorylation.
  HXW90_09125 [kdpE]/HXW90_10145 [kdpE] induces expression of kdpA, kdpB and kdpC.
  L-Noradrenaline/L-Adrenaline is linked to HXW90_14755 [qseC]/HXW90_22360 [qseC] (relation type not given).

Genes
  phoR (HXW90_30870): (GenBank) phosphate regulon sensor histidine kinase PhoR [K07636; EC 2.7.13.3]
  phoB (HXW90_30865): (GenBank) phosphate regulon transcriptional regulator PhoB [K07657]
  HXW90_04650: alkaline phosphatase
  family: protein [K01113; EC 3.1.3.1]
  [EC:3.1.3.1]
  HXW90_10015: alkaline phosphatase
  HXW90_19170: substrate-binding domain-containing protein [K02040]
  pstS (HXW90_20115): (GenBank) phosphate ABC transporter substrate-binding protein PstS [K02040]
  HXW90_30910: phosphate ABC transporter substrate-binding protein PstS [K02040]
  HXW90_24105: HAMP domain-containing protein [K07637; EC 2.7.13.3]
  HXW90_24110: response regulator [K07660]
  HXW90_23615: EamA family transporter [K07790]
  HXW90_01375: phosphatase PAP2 family protein [K09474; EC 3.1.3.2]
  HXW90_01210: HAMP domain-containing protein [K07638; EC 2.7.13.3]
  ompR (HXW90_01205): (GenBank) two-component system response regulator OmpR [K07659]
  HXW90_15130: response regulator transcription factor [K07662]
  HXW90_24870: response regulator transcription factor [K07662]
  HXW90_24125: HAMP domain-containing protein [K07639; EC 2.7.13.3]
  HXW90_24130: response regulator [K07661]
  HXW90_07945: DegQ family serine endoprotease [K04771; EC 3.4.21.107]
  creC (HXW90_28870): (GenBank) two-component system sensor histidine kinase CreC [K07641; EC 2.7.13.3]
  creB (HXW90_28875): (GenBank) two-component system response regulator CreB [K07663]
  baeS (HXW90_11880): (GenBank) sensor histidine kinase efflux regulator BaeS [K07642; EC 2.7.13.3]
  HXW90_11875: response regulator [K07664]
  HXW90_13675: MdtA/MuxA family multidrug efflux RND transporter periplasmic adaptor subunit [K07799]
  HXW90_13680: MdtB/MuxB family multidrug efflux RND transporter permease subunit [K07788]
  HXW90_13685: efflux RND transporter permease subunit [K07789]
  HXW90_03340: heavy metal sensor histidine kinase [K07644; EC 2.7.13.3]
  HXW90_05380: heavy metal sensor histidine kinase [K07644; EC 2.7.13.3]
  HXW90_05820: heavy metal sensor histidine kinase [K07644; EC 2.7.13.3]
  HXW90_08480: heavy metal sensor histidine kinase [K07644; EC 2.7.13.3]
  HXW90_01040: response regulator [K07665]
  HXW90_03345: heavy metal response regulator transcription factor [K07665]
  HXW90_05385: heavy metal response regulator transcription factor [K07665]
  HXW90_05765: heavy metal response regulator transcription factor [K07665]
  HXW90_05815: heavy metal response regulator transcription factor [K07665]
  HXW90_05885: heavy metal response regulator transcription factor [K07665]
  HXW90_08485: heavy metal response regulator transcription factor [K07665]
  HXW90_14755: sensor histidine kinase N-terminal domain-containing protein [K07645; EC 2.7.13.3]
  HXW90_22360: two-component sensor histidine kinase [K07645; EC 2.7.13.3]
  HXW90_14760: response regulator [K07666]
  HXW90_22365: response regulator [K07666]
  HXW90_22685: flagellin [K02406]
  HXW90_22525: RNA polymerase sigma factor FliA [K02405]
  motA (HXW90_02500): (GenBank) flagellar motor stator protein MotA [K02556]
  HXW90_22500: flagellar motor protein [K02556]
  HXW90_09120: sensor histidine kinase KdpD [K07646; EC 2.7.13.3]
  HXW90_10150: sensor histidine kinase KdpD [K07646; EC 2.7.13.3]
  HXW90_09125: response regulator [K07667]
  HXW90_10145: response regulator [K07667]
  kdpA (HXW90_09105): (GenBank) potassium-transporting ATPase subunit KdpA [K01546]
  kdpA (HXW90_10165): (GenBank) potassium-transporting ATPase subunit KdpA [K01546]
  kdpB (HXW90_09110): (GenBank) potassium-transporting ATPase subunit KdpB [K01547; EC 7.2.2.6]
  kdpB (HXW90_10155): (GenBank) potassium-transporting ATPase subunit KdpB [K01547; EC 7.2.2.6]
  kdpC (HXW90_09115): (GenBank) potassium-transporting ATPase subunit KdpC [K01548]
  kdpC (HXW90_10160): (GenBank) K(+)-transporting ATPase subunit

Name of this pathway: Two-component system - Pseudomonas sp. Y39-6
KEGG pathway psyq02020
Class: Environmental Information Processing > Signal transduction
